One subsystem of AGORA2 Salmonella enterica subsp enterica serovar Agona str 68 U 05, a genome-scale metabolic model of Salmonella enterica subsp enterica serovar Agona str 68 U 05, version 2.01: 33 reactions and 64 genes.

reaction | equation | compartment | EC | gene rule | PMID
S-(2-Hydroxyacyl)glutathione hydrolase | Water + S-(2-Hydroxyacyl)glutathione ⇌ 2-Hydroxy carboxylate + Reduced glutathione | cytosol | - | WP_000286123.1 | -
Lactoylglutathione Lyase | Reduced glutathione + methylglyoxal → (R)-S-lactoylglutathionate(1-) | cytosol | 4.4.1.5 | SA68_RS09585 or WP_001237787.1 | -
Hydroxyacylglutathione Hydrolase | Water + (R)-S-lactoylglutathionate(1-) → Reduced glutathione + proton + D-lactate | cytosol | 3.1.2.6 | (WP_001052773.1 or SA68_RS28055) or WP_000286123.1 | -
D-Lactate dehydrogenase irreversible | 2 Ferricytochrome c + D-lactate → 2 Ferrocytochrome C + 2 proton + Pyruvate | cytosol | 1.1.2.4, 1.1.2.5 | SA68_RS25315 or WP_000095234.1 or SA68_RS18960 | -
2-aceto-2-hydroxybutanoate synthase | 2-Oxobutanoate + proton + Pyruvate → (S)-2-Aceto-2-hydroxybutanoate + Carbon dioxide | cytosol | 2.2.1.6 | WP_000168438.1 | -
acetylenedicarboxylate carboxy-lyase (pyruvate-forming) | Acetylenedicarboxylate + Water + proton ⇌ Carbon dioxide + Pyruvate | cytosol | - | WP_001173237.1 | -
D-Lactate Dehydrogenase | D-lactate + Nicotinamide adenine dinucleotide ⇌ proton + Nicotinamide adenine dinucleotide - reduced + Pyruvate | cytosol | 1.1.1.28 | (WP_000095234.1 or SA68_RS18960 or SA68_RS25315) or (SA68_RS25315 or WP_000095234.1 or SA68_RS18960) | -
pyruvate formate lyase | Coenzyme A + Pyruvate → Acetyl-CoA + Formate | cytosol | 2.3.1.54 | (SA68_RS12185 or SA68_RS19745 or SA68_RS26620) or (SA68_RS12180 or SA68_RS19735) | -
acetaldehyde dehydrogenase (acetylating) | Acetaldehyde + Coenzyme A + Nicotinamide adenine dinucleotide ⇌ Acetyl-CoA + proton + Nicotinamide adenine dinucleotide - reduced | cytosol | 1.2.1.10 | SA68_RS18455 or SA68_RS15150 | -
Acetyl-CoA:carbon-dioxide ligase (ADP-forming) | Acetyl-CoA + Carboxybiotin-carboxyl-carrier protein → Holocarboxylase (biotin covalent bound to Lys residue of apoC) + Malonyl-CoA | cytosol | 6.4.1.2 | SA68_RS22085 and SA68_RS26795 | -
Pyruvate-flavodoxin oxidoreductase (EC 1.2.7.-) | Acetyl-CoA + Carbon dioxide + Reduced ferredoxin ⇌ Coenzyme A + Oxidized ferredoxin + proton + Pyruvate | cytosol | 1.2.7.1 | SA68_RS18945 | -
pyruvate oxidase | Water + Pyruvate + Ubiquinone-8 → Acetate + Carbon dioxide + Ubiquinol-8 | cytosol | 1.2.2.2 | SA68_RS11955 | -
acetate kinase | Acetate + ATP ⇌ Acetyl phosphate + ADP | cytosol | 2.7.2.1 | (SA68_RS21940 or WP_000095689.1 or SA68_RS26625) or (WP_000120647.1 or WP_001001854.1 or SA68_RS26625) | -
acylphosphatase (2) | Acetyl phosphate + Water → Acetate + proton + hydrogenphosphate | cytosol | 3.6.1.7 | SA68_RS20035 | -
Pyrophosphate:acetate phosphotransferase | Acetate + Diphosphate → Acetyl phosphate + hydrogenphosphate | cytosol | - | WP_000855343.1 or SA68_RS10865 or WP_000428749.1 or SA68_RS27275 | -
phosphotransacetylase | Acetyl-CoA + hydrogenphosphate ⇌ Acetyl phosphate + Coenzyme A | cytosol | 2.3.1.8 | WP_000086692.1 or SA68_RS21945 | -
pyruvate decarboxylase | proton + Pyruvate → Acetaldehyde + Carbon dioxide | cytosol | 4.1.1.1 | SA68_RS22270 or SA68_RS22270 | -
pyruvate oxidase | proton + O2 + hydrogenphosphate + Pyruvate → Acetyl phosphate + Carbon dioxide + Hydrogen peroxide | cytosol | 1.2.3.3 | WP_000815324.1 | -
D-lactate dehydrogenase | D-lactate + Ubiquinone-8 → Pyruvate + Ubiquinol-8 | cytosol | 1.1.2.4 | SA68_RS25315 or WP_000095234.1 or SA68_RS18960 | -
aldehyde dehydrogenase (aminoacetaldehyde, nad[c]) | Aminoacetaldehyde + Water + Nicotinamide adenine dinucleotide ⇌ Glycine + 2 proton + Nicotinamide adenine dinucleotide - reduced | cytosol | 1.2.1.3 | WP_000183988.1 or SA68_RS08455 or WP_000153505.1 or WP_001075642.1 or WP_000985847.1 or WP_001097674.1 | -
(R)-Acetoin racemase | (R)-Acetoin ⇌ (S)-Acetoin | cytosol | - | SA68_RS28095 or SA68_RS23165 or WP_000816286.1 | -
2-Oxogluterate synthase | Carbon dioxide + Nicotinamide adenine dinucleotide - reduced + Succinyl-CoA → 2-Oxoglutarate + Coenzyme A + Nicotinamide adenine dinucleotide | cytosol | 1.2.4.2, 1.8.1.4, 2.3.1.61 | SA68_RS17805 or SA68_RS17800 or WP_000972961.1 | -
alcohol dehydrogenase (glycerol) | D-Glyceraldehyde + proton + Nicotinamide adenine dinucleotide - reduced ⇌ Glycerol + Nicotinamide adenine dinucleotide | cytosol | 1.1.1.1 | SA68_RS18455 or WP_000864936.1 or SA68_RS27180 or WP_000152567.1 or SA68_RS19375 | -
2-Hydroxyethylenedicarboxylate hydro-lyase | enol-Oxaloacetate ⇌ Acetylenedicarboxylate + Water | cytosol | - | WP_001173237.1 | -
Lactaldehyde Dehydrogenase | Water + (S)-lactaldehyde + Nicotinamide adenine dinucleotide → 2 proton + L-lactate + Nicotinamide adenine dinucleotide - reduced | cytosol | 1.2.1.22 | SA68_RS13555 or SA68_RS22835 | -
S lactate acetaldehyde lyase formate forming | L-lactate → Acetaldehyde + Formate | cytosol | - | SA68_RS24135 | -
L-Lactate dehydrogenase, irreversible | 2 Ferricytochrome c + L-lactate → 2 Ferrocytochrome C + 2 proton + Pyruvate | cytosol | - | SA68_RS13630 | -
L-Lactate dehydrogenase (ubiquinone) | L-lactate + Ubiquinone-8 → Pyruvate + Ubiquinol-8 | cytosol | 1.1.2.3 | SA68_RS13630 | -
L-Lactate dehydrogenase (menaquinone) | L-lactate + Menaquinone 8 → Menaquinol 8 + Pyruvate | cytosol | 1.1.2.3 | SA68_RS13630 | -
Lactaldehyde reductase (glycolaldehyde) | glycolaldehyde + proton + Nicotinamide adenine dinucleotide - reduced ⇌ 1,2-Ethanediol + Nicotinamide adenine dinucleotide | cytosol | - | WP_000009261.1 or WP_000013562.1 or SA68_RS07715 | -
Malic Enzyme (NADP) | L-malate + Nicotinamide adenine dinucleotide phosphate → Carbon dioxide + Nicotinamide adenine dinucleotide phosphate - reduced + Pyruvate | cytosol | 1.1.1.40 | WP_000344299.1 or SA68_RS15110 | -
Methylglyoxal Synthase | Dihydroxyacetone phosphate → methylglyoxal + hydrogenphosphate | cytosol | 4.2.3.3 | WP_000424187.1 or SA68_RS20000 | -
phosphoenolpyruvate carboxylase | Carbon dioxide + Water + Phosphoenolpyruvate → proton + Oxaloacetate + hydrogenphosphate | cytosol | 4.1.1.31 | WP_001005548.1 or SA68_RS23000 | -

Genes: WP_000286123.1, WP_000183988.1, SA68_RS08455, WP_000153505.1, WP_001075642.1, WP_000985847.1, WP_001097674.1, SA68_RS18455, SA68_RS15150, SA68_RS22085, SA68_RS26795, WP_000168438.1, SA68_RS21940, WP_000095689.1, SA68_RS26625, WP_000120647.1, WP_001001854.1, WP_001173237.1, SA68_RS28095, SA68_RS23165, WP_000816286.1, SA68_RS20035, SA68_RS17805, SA68_RS17800, WP_000972961.1, WP_000864936.1, SA68_RS27180, WP_000152567.1, SA68_RS19375, SA68_RS25315, WP_000095234.1, SA68_RS18960, WP_001052773.1, SA68_RS28055, SA68_RS24135, SA68_RS13555, SA68_RS22835, WP_000009261.1, WP_000013562.1, SA68_RS07715, SA68_RS09585, WP_001237787.1, SA68_RS13630, WP_000344299.1, SA68_RS15110, WP_000424187.1, SA68_RS20000, SA68_RS12185, SA68_RS19745, SA68_RS26620, SA68_RS12180, SA68_RS19735, SA68_RS18945, SA68_RS11955, WP_001005548.1, SA68_RS23000, WP_000855343.1, SA68_RS10865, WP_000428749.1, SA68_RS27275, WP_000086692.1, SA68_RS21945, SA68_RS22270, WP_000815324.1

Subsystem: Pyruvate metabolism